One subsystem of SRR9221990.asm1 (Gibbons-Lab/2021_microbiome_course_data), a genome-scale metabolic model of an organism or community that the file does not name: 10 reactions and 10 genes.
The model file names no subsystems; reactions are grouped by the subsystem or pathway that their identifiers have in BiGG, VMH, KEGG or MetaCyc, so a group may be only a fragment of its pathway.

- Fumarate + Menaquinol 8 → Menaquinone 8 + Succinate in the cytosol. Fumarate reductase, encoded by k141_212_7 or k141_267_2.
- 2-Demethylmenaquinol 8 + Fumarate → 2-Demethylmenaquinone 8 + Succinate in the cytosol. Fumarate reductase (EC 1.3.99.1), encoded by k141_212_7 or k141_267_2.
- Fumarate + H2O ⇌ L-Malate in the cytosol. Fumarase (EC 4.2.1.2), encoded by k141_254_13 or k141_254_14.
- L-Malate + NAD+ ⇌ H+ + NADH + Oxaloacetate in the cytosol. Malate dehydrogenase (EC 1.1.1.299, 1.1.1.37), encoded by k141_23_16 or k141_256_127.
- Acetyl-CoA + H2O + Oxaloacetate → Citrate + CoA + H+ in the cytosol. Citrate synthase (EC 2.3.3.1, 2.3.3.16, 2.3.3.3), encoded by k141_108_6.
- Citrate ⇌ Isocitrate in the cytosol. Aconitate hydratase (EC 4.2.1.3), encoded by k141_108_7.
- Cis-Aconitate + H2O ⇌ Isocitrate in the cytosol. Aconitase (half-reaction B, Isocitrate hydro-lyase) (EC 4.2.1.3), encoded by k141_108_7.
- Isocitrate + NADP+ ⇌ 2-Oxoglutarate + CO2 + NADPH in the cytosol. Isocitrate dehydrogenase (NADP) (EC 1.1.1.42), encoded by k141_108_5.
- Citrate ⇌ Cis-Aconitate + H2O in the cytosol. Aconitase (half-reaction A, Citrate hydro-lyase) (EC 4.2.1.3), encoded by k141_108_7.
- FADH2 + Fumarate → FAD + Succinate in the cytosol. Succinate dehydrogenase (EC 1.3.5.1), encoded by k141_267_2 or k141_99_7.

Subsystem: Citric Acid Cycle